One subsystem of 1095771.0 (lanl/friendlyNets), a genome-scale metabolic model of Ruminococcus sp. JC304: 7 reactions and 4 genes.
The model file names no subsystems; reactions are grouped by the subsystem or pathway that their identifiers have in BiGG, VMH, KEGG or MetaCyc, so a group may be only a fragment of its pathway.

- 4-(Phosphonooxy)-threonine + NAD <-> 2-Amino-3-oxo-4-phosphonooxybutyrate + NADH + H+ in the cytosol. NAD-dependent threonine 4-phosphate dehydrogenase (EC 1.1.1.262), encoded by MCR5729625.1.
- Pyridoxal + ATP -> ADP + Pyridoxal phosphate + H+ in the cytosol. ATP:pyridoxal 5'-phosphotransferase (EC 2.7.1.35), encoded by MCR5729240.1.
- H2O + 4-(Phosphonooxy)-threonine -> 4-Hydroxy-L-threonine + Phosphate in the cytosol. O-Phospho-4-hydroxy-L-threonine phospho-lyase (adding water) (EC 4.2.3.1), encoded by MCR5728841.1.
- Pyridoxol + ATP -> Pyridoxine phosphate + ADP + H+ in the cytosol. ATP:pyridoxine 5'-phosphotransferase (EC 2.7.1.-, 2.7.1.35), encoded by MCR5729240.1.
- O2 + Pyridoxine phosphate -> Pyridoxal phosphate + H2O2 in the cytosol. Pyridoxine 5-phosphate:oxygen oxidoreductase (deaminating) (EC 1.4.3.5), encoded by MCR5730862.1.
- PM + ATP -> ADP + H+ + Pyridoxamine phosphate in the cytosol. ATP:pyridoxal 5'-phosphotransferase (EC 2.7.1.35), encoded by MCR5729240.1.
- Pyridoxamine phosphate + H2O + O2 -> Pyridoxal phosphate + NH3 + H2O2 in the cytosol. Pyridoxamine-5'-phosphate:oxygen oxidoreductase (deaminating) (EC 1.4.3.5), encoded by MCR5730862.1.

Subsystem: Vitamin B6 metabolism